One subsystem of Bacteroides_thetaiotaomicron (ChildrenGutMicrobialGEMs), a genome-scale metabolic model of Bacteroides thetaiotaomicron: 12 reactions.

1. L-aspartate oxidase, EC 1.4.3.16
   L-Aspartate + O2 => H+ + Iminoaspartate + H2O2  (cyrosol)

2. quinolinate synthase, EC 2.5.1.72
   Iminoaspartate + Glycerone-phosphate => H+ + 2 H2O + Phosphate + Quinolinate  (cyrosol)

3. Nicotinate-nucleotide:pyrophosphate phosphoribosyltransferase, EC 2.4.2.19
   2 H+ + Quinolinate + PRPP => CO2 + PPi + Nicotinate ribonucleotide  (cyrosol)

4. ATP:nicotinamide-nucleotide adenylyltransferase, EC 2.7.7.1
   ATP + Nicotinate ribonucleotide <=> PPi + Deamido-NAD  (cyrosol)

5. Deamino-NAD+:ammonia ligase (AMP-forming), EC 6.3.1.5
   ATP + NH3 + Deamido-NAD => PPi + NAD + AMP  (cyrosol)

6. Deamido-NAD+:L-glutamine amido-ligase (AMP-forming), EC 6.3.5.1
   ATP + H2O + L-Glutamine + Deamido-NAD => PPi + NAD + L-Glutamate + AMP  (cyrosol)

7. Nicotinate D-ribonucleotide phosphohydrolase, EC 3.1.3.5
   H2O + Nicotinate ribonucleotide => H+ + Phosphate + Nicotinate D-ribonucleoside  (cyrosol)

8. Nicotinate D-ribonucleoside:orthophosphate ribosyltransferase, EC 2.4.2.1
   Phosphate + Nicotinate D-ribonucleoside <=> Ribose 1-phosphate + Niacin  (cyrosol)

9. Nicotinate D-ribonucleotide:pyrophosphate phosphoribosyltransferase, EC 2.4.2.11
   PPi + Nicotinate ribonucleotide <=> H+ + PRPP + Niacin  (cyrosol)

10. N-Ribosylnicotinamide:orthophosphate ribosyltransferase, EC 2.4.2.1
   Phosphate + N-Ribosylnicotinamide <=> Ribose 1-phosphate + Nicotinamide  (cyrosol)

11. Nicotinamide ribonucleotide phosphohydrolase, EC 3.1.3.5
   H2O + Nicotinamide ribonucleotide => H+ + Phosphate + N-Ribosylnicotinamide  (cyrosol)

12. ATP:NAD+ 2'-phosphotransferase, EC 2.7.1.23
   ATP + NAD <=> ADP + NADP  (cyrosol)

Subsystem: Nicotinate and nicotinamide metabolism